One subsystem of AGORA2 Streptococcus mutans TCI 92, a genome-scale metabolic model of Streptococcus mutans TCI 92, version 2.01: 5 reactions and 2 genes.

- CMP-N-acetyl-beta-neuraminate(2-) + ganglioside GM1 ⇌ CMP + GD1b + proton in the cytosol. GD1b synthase, encoded by K5K_RS0102615.
- N-Acetyl-D-galactosaminyl-1,4-beta-N-acetylneuraminyl-2,3-alpha-D- galactosyl-1,4-beta-D-glucosylceramide + CMP-N-acetyl-beta-neuraminate(2-) ⇌ CMP + GD2 + proton in the cytosol. GD2 synthase, encoded by K5K_RS0102615.
- CMP-N-acetyl-beta-neuraminate(2-) + GT1a ⇌ CMP + GQ1 + proton in the cytosol. GQ1 synthase, encoded by K5K_RS0102615.
- CMP-N-acetyl-beta-neuraminate(2-) + N-acetylneuraminosyl-D-galactosyl-N-acetyl-D-galactosaminyl-(N-acetylneuraminosyl)-D-galactosyl-D-glucosylceramide dianion ⇌ CMP + GT1b + proton in the cytosol. GT1b synthase, encoded by K5K_RS0102615.
- GT1b + Water → N-acetylneuraminate + GD1b in the cytosol. Sialidase, Cytosol (Neu2), encoded by K5K_RS0104395. MetaNetX MNXR85310.

Genes: K5K_RS0102615, K5K_RS0104395

Subsystem: O-glycan degradation